One subsystem of iRS1597 (opencobra/m_model_collection), a genome-scale metabolic model of Arabidopsis thaliana: 8 reactions and 10 genes.
The model file names no subsystems; reactions are grouped by the subsystem or pathway that their identifiers have in BiGG, VMH, KEGG or MetaCyc, so a group may be only a fragment of its pathway.

- NAD+ + H2O => AMP + Nicotinamide D-ribonucleotide + 2 H+ in the cytoplasm. NAD+ phosphohydrolase, no gene assigned.
- Nicotinamide D-ribonucleotide + H2O => N-Ribosylnicotinamide + Orthophosphate in the cytoplasm. Nicotinamide ribonucleotide phosphohydrolase, encoded by AT1G72880 and AT4G14930.
- Diphosphate + NAD+ + AMP + 2 H+ + L-Glutamate => Deamino-NAD+ + L-Glutamine + H2O + ATP in the cytoplasm. Deamido-NAD+:L-glutamine amido-ligase (AMP-forming), encoded by AT1G55090.
- H2O2 + H+ + Iminoaspartate => L-Aspartate + Oxygen in the cytoplasm. L-aspartate:oxygen oxidoreductase, encoded by AO [AT5G14760].
- 5-Phospho-alpha-D-ribose 1-diphosphate + H+ + Nicotinate <=> Diphosphate + Nicotinate D-ribonucleotide in the cytoplasm. Nicotinate D-ribonucleotide:pyrophosphate phosphoribosyltransferase, encoded by NAPRT2 [AT2G23420].
- H2O + Maleamate => NH3 + 3 H+ + Maleic acid in the cytoplasm. Pyrazinamidase, encoded by ILR1 [AT3G02875] or ATCES1 [AT4G22330] or ILL1 [AT5G56650].
- Glycerone phosphate + Iminoaspartate => Orthophosphate + 2 H2O + Pyridine-2,3-dicarboxylate in the cytoplasm. glycerone phosphate:iminosuccinate alkyltransferase (cyclizing), encoded by QS [AT5G50210].
- 5 5-Phospho-alpha-D-ribose 1-diphosphate + 6 H+ + 3 Pyridine-2,3-dicarboxylate => 6 Diphosphate + 3 Nicotinate D-ribonucleotide + 13 CO in the cytoplasm. Nicotinate-nucleotide:pyrophosphate phosphoribosyltransferase, encoded by QPT [AT2G01350].

Subsystem: Nicotinate and nicotinamide metabolism